AGORA2 Helicobacter pylori Shi417: Biotin metabolism
Organism: Helicobacter pylori Shi417
8 reactions and 8 genes.
Reactions are grouped by the subsystem they have in other AGORA2 strains.

reaction | equation | compartment | EC | gene rule | PMID
8-amino-7-oxononanoate synthase | L-alanine + H+ + Pimeloyl-CoA <-> 8-Amino-7-oxononanoate + CO2 + CoA | cytoplasm | 2.3.1.47 | - | -
adenosylmethionine-8-amino-7-oxononanoate transaminase | 8-Amino-7-oxononanoate + S-Adenosyl-L-methionine <-> S-Adenosyl-4-methylthio-2-oxobutanoate + 7,8-Diaminononanoate | cytoplasm | 2.6.1.62 | 1163739.3.963.peg | -
dethiobiotin synthase | ATP + CO2 + 7,8-Diaminononanoate -> ADP + Dethiobiotin + 3 H+ + phosphate | cytoplasm | 6.3.3.3 | 1163739.3.28.peg | -
Biotin synthase | S-Adenosyl-L-methionine + Dethiobiotin + Sulfur -> Biotin + 5-Deoxyadenosine + H+ + L-methionine | cytoplasm | 2.8.1.6 | 1163739.3.1384.peg | -
Biotin sulfoxide reductase | d-biotin d-sulfoxide + H+ + NADH -> Biotin + H2O + NAD+ | cytoplasm | 1.-.-.- | HPSH417_RS04885 or WP_000028310.1 | -
Biotin sulfoxide reductase | d-biotin d-sulfoxide + H+ + NADPH -> Biotin + H2O + NADP+ | cytoplasm | 1.-.-.- | HPSH417_RS04885 or WP_000028310.1 | -
biotin-carboxyl-carrier-protein:carbon-dioxide ligase (ADP-forming) | Holocarboxylase (biotin covalent bound to Lys residue of apoC) + ATP + Bicarbonate -> ADP + Carboxybiotin-carboxyl-carrier protein + H+ + phosphate | cytoplasm | - | unknown gene and HPSH417_RS05065 and HPSH417_RS05070 and unknown gene | -
Malonyl-CoA methyltransferase BioC | S-Adenosyl-L-methionine + Malonyl-CoA -> S-Adenosyl-L-homocysteine + Malonyl-CoA methyl ester | cytoplasm | 2.1.1.197 | 1163739.3.1251_2.peg | -

Genes: 1163739.3.963.peg, HPSH417_RS04885, WP_000028310.1, HPSH417_RS05065, HPSH417_RS05070, 1163739.3.1384.peg, 1163739.3.28.peg, 1163739.3.1251_2.peg